Folate Biosynthesis in Tropheryma whipplei str. Twist
Subsystem of Tropheryma_whipplei_str._Twist_SEED_model (yw595/SEED), a genome-scale metabolic model of Tropheryma whipplei str. Twist. It holds 10 reactions and 7 genes.

- L-Glutamine + Chorismate ⇌ L-Glutamate + ADC in the cytosol. chorismate:L-glutamine aminotransferase (EC 2.6.1.85), encoded by (peg.11) or (peg.386).
- ATP + L-Glutamate + Tetrahydrofolate → ADP + Phosphate + H+ + THF-L-glutamate in the cytosol. Tetrahydrofolate:L-glutamate gamma-ligase (ADP-forming) (EC 6.3.2.17), encoded by peg.476.
- ATP + L-Glutamate + Dihydropteroate → ADP + Phosphate + H+ + Dihydrofolate in the cytosol. 7,8-dihydropteroate:L-glutamate ligase (ADP-forming) (EC 6.3.2.17), encoded by peg.476.
- ADC → Pyruvate + H+ + ABEE in the cytosol. 4-amino-4-deoxychorismate pyruvate-lyase (EC 4.1.3.38), encoded by peg.533.
- ABEE + 6-hydroxymethyl dihydropterin ⇌ H2O + Dihydropteroate in the cytosol. 2-Amino-4-hydroxy-6-hydroxymethyl-7,8-dihydropteridine:4- (EC 2.5.1.15), encoded by peg.586.
- ABEE + 2-Amino-4-hydroxy-6-hydroxymethyl-7-8-dihydropteridinediphosphate → PPi + Dihydropteroate in the cytosol. 2-Amino-4-hydroxy-6-hydroxymethyl-7,8-dihydropteridine- (EC 2.5.1.15), encoded by peg.586.
- NADP + 5-10-Methylenetetrahydrofolate ⇌ NADPH + 5-10-Methenyltetrahydrofolate in the cytosol. 5,10-methylenetetrahydrofolate:NADP+ oxidoreductase (EC 1.5.1.5), encoded by peg.634.
- Dihydroneopterin ⇌ Glycolaldehyde + 6-hydroxymethyl dihydropterin in the cytosol. 2-Amino-4-hydroxy-6-(D-erythro-1,2,3-trihydroxypropyl)-7,8- (EC 4.1.2.25), encoded by peg.586.
- ATP + 6-hydroxymethyl dihydropterin ⇌ AMP + 2-Amino-4-hydroxy-6-hydroxymethyl-7-8-dihydropteridinediphosphate in the cytosol. ATP:2-amino-4-hydroxy-6-hydroxymethyl-7,8-dihydropteridine (EC 2.7.6.3), encoded by peg.586.
- H2O + Glycine + 5-10-Methylenetetrahydrofolate ⇌ L-Serine + Tetrahydrofolate in the cytosol. 5,10-Methylenetetrahydrofolate:glycine hydroxymethyltransferase (EC 2.1.2.1), encoded by peg.635.

Genes: peg.11, peg.386, peg.634, peg.476, peg.586, peg.533, peg.635